One subsystem of GCA_013009555.1 (dienerlab/2026_strain_course), a genome-scale metabolic model of an organism or community that the file does not name: 6 reactions and 3 genes.

1. ATP:nicotinamide-nucleotide adenylyltransferase, EC 2.7.7.18
   ATP + Nicotinamide ribonucleotide <=> NAD + PPi  (cytosol)
   Genes: CP046176_1_396

2. rxn02989
   2-Amino-3-carboxymuconate semialdehyde => H2O + Quinolinate  (cytosol)

3. Nicotinate-nucleotide:pyrophosphate phosphoribosyltransferase (carboxylating), EC 2.4.2.19
   H+ + PRPP + Quinolinate => CO2 + PPi + Nicotinate ribonucleotide  (cytosol)
   Genes: CP046176_1_1053

4. ATP:nicotinamide-nucleotide adenylyltransferase, EC 2.7.7.18
   ATP + Nicotinate ribonucleotide <=> PPi + Deamido-NAD  (cytosol)
   Genes: CP046176_1_396

5. deamido-NAD+:ammonia ligase (AMP-forming), EC 6.3.5.1
   ATP + NH3 + Deamido-NAD => 2 H+ + AMP + NAD + PPi  (cytosol)
   Genes: CP046176_1_1043

6. Deamido-NAD+:L-glutamine amido-ligase (AMP-forming), EC 6.3.5.1
   H2O + ATP + L-Glutamine + Deamido-NAD => 2 H+ + AMP + NAD + L-Glutamate + PPi  (cytosol)
   Genes: CP046176_1_1043

Genes: CP046176_1_396, CP046176_1_1043, CP046176_1_1053

Subsystem: NAD biosynthesis from 2-amino-3-carboxymuconate semialdehyde